Amino sugar and nucleotide sugar metabolism in Pseudomonas fluorescens
Subsystem of Pseudomonas_fluorescens_SBW25_SEED_model (auz107/DS_Lab), a genome-scale metabolic model of Pseudomonas fluorescens. It holds 11 reactions and 12 genes.
The model file names no subsystems; reactions are grouped by the subsystem or pathway that their identifiers have in BiGG, VMH, KEGG or MetaCyc, so a group may be only a fragment of its pathway.

reaction | equation | compartment | EC | gene rule | PMID
Acetyl-CoA:D-glucosamine-1-phosphate N-acetyltransferase | D-Glucosamine1-phosphate + Acetyl-CoA → H+ + N-Acetyl-D-glucosamine1-phosphate + CoA | cytosol_0 | 2.3.1.4 | kb|g.392.peg.5238 and kb|g.392.peg.5238 | -
UTP:N-acetyl-alpha-D-glucosamine-1-phosphate uridylyltransferase | N-Acetyl-D-glucosamine1-phosphate + UTP ⇌ PPi + UDP-N-acetylglucosamine | cytosol_0 | 2.7.7.23 | kb|g.392.peg.5238 and kb|g.392.peg.5238 | -
Phosphoenolpyruvate:UDP-N-acetyl-D-glucosamine | Phosphoenolpyruvate + UDP-N-acetylglucosamine ⇌ UDP-N-acetylglucosamine enolpyruvate + H+ + Phosphate | cytosol_0 | 2.5.1.7 | kb|g.392.peg.667 | -
UDP-N-acetylmuramate:NADP+ oxidoreductase | UDP-MurNAc + NADP ⇌ UDP-N-acetylglucosamine enolpyruvate + H+ + NADPH | cytosol_0 | 1.1.1.158 | kb|g.392.peg.3893 | -
UDP-N-acetyl-D-glucosamine 4-epimerase | UDP-N-acetylglucosamine ⇌ UDP-N-acetyl-D-galactosamine | cytosol_0 | 5.1.3.7 | kb|g.392.peg.1812 or kb|g.392.peg.3445 or kb|g.392.peg.4948 or kb|g.392.peg.5125 | -
UDP-N-acetyl-D-glucosamine 2-epimerase | H2O + UDP-N-acetylglucosamine → UDP + N-Acetyl-D-mannosamine | cytosol_0 | 5.1.3.14 | kb|g.392.peg.128 | -
N-Acyl-D-glucosamine 2-epimerase | N-Acetyl-D-glucosamine ⇌ N-Acetyl-D-mannosamine | cytosol_0 | 5.1.3.8 | kb|g.392.peg.4051 | -
UDP-N-acetyl-D-glucosamine 2-epimerase | UDP-N-acetylglucosamine ⇌ UDP-N-acetyl-D-mannosamine | cytosol_0 | 5.1.3.14 | kb|g.392.peg.128 | -
D-Glucosamine 1-phosphate 1,6-phosphomutase | D-Glucosamine1-phosphate ⇌ D-Glucosamine phosphate | cytosol_0 | 5.4.2.2 | kb|g.392.peg.4804 | -
D-Glucosamine-6-phosphate ketol-isomerase(deaminating) | H2O + D-Glucosamine phosphate → NH3 + D-fructose-6-phosphate | cytosol_0 | 3.5.99.6 | kb|g.392.peg.4925 | -
N-Acetyl-D-glucosamine-6-phosphate amidohydrolase | H2O + N-Acetyl-D-glucosamine 6-phosphate ⇌ Acetate + D-Glucosamine phosphate | cytosol_0 | 3.5.1.25 | kb|g.392.peg.4764 | -